Pathway: DNA replication - Rhodococcus sp. DN22
KEGG pathway rhoo03030
Organism: Rhodococcus sp. DN22 (Prokaryotes > Bacteria > Actinomycetota > Rhodococcus)
Genes are placed on KEGG's reference pathway by orthology. The organism may not use every step.
Only part of this genome's gene assignments is listed here.
Class: Genetic Information Processing > Replication and repair

A complex network of interacting proteins and enzymes is required for DNA replication. Generally, DNA replication follows a multistep enzymatic pathway. At the DNA replication fork, a DNA helicase (DnaB or MCM complex) precedes the DNA synthetic machinery and unwinds the duplex parental DNA in cooperation with the SSB or RPA. On the leading strand, replication occurs continuously in a 5 to 3 direction, whereas on the lagging strand, DNA replication occurs discontinuously by synthesis and joining of short Okazaki fragments. In prokaryotes, the leading strand replication apparatus consists of a DNA polymerase (pol III core), a sliding clamp (beta), and a clamp loader (gamma delta complex). The DNA primase (DnaG) is needed to form RNA primers. Normally, during replication of the lagging-strand DNA template, an RNA primer is removed either by an RNase H or by the 5 to 3 exonuclease activity of DNA pol I, and the DNA ligase joins the Okazaki fragments. In eukaryotes, three DNA polymerases (alpha, delta, and epsilon) have been identified. DNA primase forms a permanent complex with DNA polymerase alpha. PCNA and RFC function as a clamp and a clamp loader. FEN 1 and RNase H1 remove the RNA from the Okazaki fragments and DNA ligase I joins the DNA.

Genes
ligA (RA302_11550): DNA ligase (NAD+) [K01972; EC 6.5.1.2]
dnaG (RA302_17725): DNA primase [K02316; EC 2.7.7.101]
dnaG (RA302_31055): DNA primase [K02316; EC 2.7.7.101]
polA (RA302_15805): DNA polymerase I [K02335; EC 2.7.7.7]
dnaE (RA302_16885): DNA polymerase III subunit alpha [K02337; EC 2.7.7.7]
dnaN (RA302_00010): DNA polymerase III subunit beta [K02338; EC 2.7.7.7]
holA (RA302_18075): DNA polymerase III subunit delta [K02340; EC 2.7.7.7]
